One subsystem of Lactobacillus plantarum strain FlyG8.1.1 (Tjmoutinho/Lactobacillus), a genome-scale metabolic model of Lactiplantibacillus plantarum: 18 reactions and 5 genes.
The model file names no subsystems; reactions are grouped by the subsystem or pathway that their identifiers have in BiGG, VMH, KEGG or MetaCyc, so a group may be only a fragment of its pathway.

1. precorrin-8X methylmutase, EC 5.4.1.2, 5.4.99.60
   2 H+ + Cobalt-precorrin 8 ⇌ Cobyrinate  (cytosol)
   Genes: 1590_._604_._peg_._641

2. Precorrin 8X 11,12-methylmutase, EC 5.4.1.2, 5.4.99.61
   3 H+ + Precorrin 8 ⇌ Hydrogenobyrinate  (cytosol)
   Genes: 1590_._604_._peg_._641

3. rxn06887, EC 6.3.5.9
   2 H2O + 2 ATP + 2 L-Glutamine + Hydrogenobyrinate ⇌ 2 ADP + 2 Phosphate + 2 L-Glutamate + 2 H+ + Hydrogenobyrinate diamide  (cytosol)
   Genes: 1590_._604_._peg_._2929

4. L-Glutamate:tRNA(Glu) ligase (AMP-forming), EC 6.1.1.17, 6.1.1.24
   ATP + L-Glutamate + tRNA-Glu → PPi + AMP + H+ + L-Glutamyl-tRNA-Glu  (cytosol)
   Genes: 1590_._604_._peg_._1099

5. protoheme ferro-lyase (protoporphyrin-forming), EC 4.99.1.1
   Protoporphyrin + Fe2+ ⇌ Heme + 2 H+  (cytosol)
   Genes: 1590_._604_._peg_._420

6. Nicotinate-nucleotide:dimethylbenzimidazole phospho-D-ribosyltransferase, EC 2.4.2.21
   Nicotinate ribonucleotide + Dimethylbenzimidazole → H+ + Niacin + alpha-Ribazole 5'-phosphate  (cytosol)

7. alpha-ribazole 5-phosphate phosphatase, EC 3.1.3.73
   H2O + alpha-Ribazole 5'-phosphate → Phosphate + alpha-Ribazole  (cytosol)

8. Adenosylcobalamin 5'-phosphate synthase, EC 2.7.8.26
   alpha-Ribazole + Adenosylcobinamide-GDP → H+ + GMP + Calomide  (cytosol)

9. Protoporphyrinogen-IX:oxygen oxidoreductase, EC 1.3.3.4
   6 H2O + 2 Protoporphyrin → 3 O2 + 2 ProtoporphyrinogenIX  (cytosol)

10. Coproporphyrinogen:oxygen oxidoreductase(decarboxylating), EC 1.3.3.3
   2 H2O + 2 CO2 + ProtoporphyrinogenIX → O2 + 2 H+ + CoproporphyrinogenIII  (cytosol)

11. Uroporphyrinogen-III carboxy-lyase, EC 4.1.1.37
   4 CO2 + CoproporphyrinogenIII → 4 H+ + UroporphyrinogenIII  (cytosol)

12. S-Adenosyl-L-methionine:uroporphyrin-III C-methyltransferase, EC 2.1.1.107
   2 S-Adenosyl-L-methionine + UroporphyrinogenIII → 2 S-Adenosyl-homocysteine + H+ + Precorrin 2  (cytosol)

13. S-Adenosyl-L-methionine:uroporphyrin-III C-methyltransferase, EC 1.3.1.76
   NAD + Precorrin 2 → NADH + 2 H+ + Sirohydrochlorin  (cytosol)

14. S-Adenosyl-L-methionine:uroporphyrin-III C-methyltransferase, EC 4.99.1.4
   Sirohydrochlorin + Fe2+ → 2 H+ + Siroheme  (cytosol)

15. ATP:cobinamide Cobeta-adenosyltransferase, EC 2.5.1.17
   ATP + H+ + Cobinamide → Triphosphate + Adenosyl cobinamide  (cytosol)

16. Adenosyl cobinamide kinase, EC 2.7.1.156
   ATP + Adenosyl cobinamide ⇌ ADP + H+ + Adenosyl cobinamide phosphate  (cytosol)
   Genes: 1590_._604_._peg_._2269

17. rxn04413, EC 2.7.1.156
   GTP + Adenosyl cobinamide ⇌ GDP + H+ + Adenosyl cobinamide phosphate  (cytosol)
   Genes: 1590_._604_._peg_._2269

18. Adenosyl cobinamide phosphate guanyltransferase, EC 2.7.7.62
   GTP + Adenosyl cobinamide phosphate → PPi + H+ + Adenosylcobinamide-GDP  (cytosol)

Genes: 1590_._604_._peg_._2929, 1590_._604_._peg_._1099, 1590_._604_._peg_._2269, 1590_._604_._peg_._641, 1590_._604_._peg_._420

Subsystem: Porphyrin and chlorophyll metabolism